856.21 (emmamglass/Bacterial_Pathogens_GENRE_Database): Glycine, serine and threonine metabolism
Organism: Fusobacterium varium
23 reactions and 28 genes.
The model file names no subsystems; reactions are grouped by the subsystem or pathway that their identifiers have in BiGG, VMH, KEGG or MetaCyc, so a group may be only a fragment of its pathway.
The model names genes by KEGG entries, such as fva:FV113G1_12790. These are probably homologs, not this organism's own genes.

reaction | equation | compartment | EC | gene rule | PMID
D-Serine Ammonia-Lyase | D-Serine => NH3 + Pyruvate | cytosol | 4.3.1.18 | fva:FV113G1_12790 or pkr:AYO71_14990 | -
Serine--Pyruvate Aminotransferase | Pyruvate + L-Serine <=> L-Alanine + Hydroxypyruvate | cytosol | 2.6.1.51 | pcl:Pcal_1612 | -
D-Glycerate Dehydrogenase | NADP + Glycerate <=> Hydroxypyruvate + NADPH + H+ | cytosol | 1.1.1.79, 1.1.1.81 | halu:HUG12_08345 | -
D-Glycerate Dehydrogenase | NAD + Glycerate <=> NADH + H+ + Hydroxypyruvate | cytosol | 1.1.1.26, 1.1.1.29, 1.1.1.81 | halu:HUG12_08345 or ful:C4N20_09855 | -
Serine--Glyoxylate Aminotransferase | Glyoxalate + L-Serine <=> Glycine + Hydroxypyruvate | cytosol | 2.6.1.45 | pcl:Pcal_1612 | -
Rxn0-5234.M.Chlamyexp.L-Allo-Threonine | L-Allothreonine <=> Glycine + Acetaldehyde | cytosol | 4.1.2.48, 4.1.2.49, 4.1.2.5 | ful:C4N20_03180 | -
Threonine Aldolase | L-Threonine <=> Glycine + Acetaldehyde | cytosol | 4.1.2.5 | ful:C4N20_03180 | -
5,10-Methylenetetrahydrofolate:glycine hydroxymethyltransferase | L-Serine + Tetrahydrofolate <=> H2O + Glycine + 5-10-Methylenetetrahydrofolate | cytosol | 2.1.2.1 | fva:FV113G1_26480 | -
Glycine Transaminase | L-Glutamate + Glyoxalate <=> 2-Oxoglutarate + Glycine | cytosol | 2.6.1.4, 2.6.1.44 | pcl:Pcal_1612 | -
Creatine amidinohydrolase | Creatine + H2O => Urea + Sarcosine | cytosol | 3.5.3.3 | apm:HIMB5_00002710 | -
SARCOX-RXN | O2 + Sarcosine + H2O => Glycine + Formaldehyde + H2O2 | cytosol | 1.5.3.1 | ctc:CTC_02435 | -
Homoserine Dehydrogenase | L-Homoserine + NAD <=> NADH + H+ + L-Aspartate4-semialdehyde | cytosol | 1.1.1.3 | fva:FV113G1_16230 | -
Aspartate-Semialdehyde Dehydrogenase | 4-Phospho-L-aspartate + NADPH + H+ <=> L-Aspartate4-semialdehyde + NADP + Phosphate | cytosol | 1.2.1.11 | kci:CKCE_0405 or fva:FV113G1_16250 or ful:C4N20_04150 | -
Homoserine Dehydrogenase | NADP + L-Homoserine <=> NADPH + H+ + L-Aspartate4-semialdehyde | cytosol | 1.1.1.3 | fva:FV113G1_16230 | -
ATP:L-homoserine O-phosphotransferase | ATP + L-Homoserine => O-Phospho-L-homoserine + ADP + H+ | cytosol | 2.7.1.39 | fva:FV113G1_14670 or ful:C4N20_15005 or fva:FV113G1_16210 | -
O-Phospho-L-homoserine phospho-lyase (adding water) | H2O + O-Phospho-L-homoserine => Phosphate + L-Threonine | cytosol | 4.2.3.1, 4.2.99.2 | fva:FV113G1_16220 | -
L-serine dehydratase | L-Threonine => NH3 + 2-Oxobutyrate | cytosol | 4.3.1.19 | fva:FV113G1_18320 or fva:FV113G1_12600 | -
Aspartate Kinase | ATP + L-Aspartate <=> ADP + 4-Phospho-L-aspartate | cytosol | 2.7.2.4 | ful:C4N20_04155 or fva:FV113G1_16240 or fva:FV113G1_08700 | -
L-Serine Ammonia-Lyase | L-Serine => NH3 + Pyruvate | cytosol | 4.2.1.13, 4.3.1.17, 4.3.1.19 | fva:FV113G1_18320 or fva:FV113G1_00120 or fva:FV113G1_12600 | -
R09800 | Ectoine + H2O <=> (2S)-2-acetamido-4-aminobutanoate | cytosol | 3.5.4.44 | cfm:BJL90_04765 | -
N2-acetyl-L-2,4-diaminobutanoate amidohydrolase | (2S)-2-acetamido-4-aminobutanoate + H2O <=> L-2,4-Diaminobutyrate + Acetate | cytosol | 3.5.1.-, 3.5.1.125 | bprs:CK3_07620 or mlo:mlr6093 | -
dihydrolipoylprotein:NAD+ oxidoreductase | Dihydrolipolprotein + NAD <=> Lipoylprotein + NADH + H+ | cytosol | 1.8.1.4 | rig:AOQ88_00325 | -
Cdp-Diacylglycerol:L-Serine 3-Phosphatidyltransferase | L-Serine + CDP-diacylglycerol <=> CMP + H+ + ps_BS | cytosol | 2.7.8.8 | ful:C4N20_02325 | -

Genes: ctc:CTC_02435, fva:FV113G1_12790, pkr:AYO71_14990, apm:HIMB5_00002710, bprs:CK3_07620, mlo:mlr6093, kci:CKCE_0405, fva:FV113G1_16250, ful:C4N20_04150, fva:FV113G1_16230, fva:FV113G1_14670, ful:C4N20_15005, fva:FV113G1_16210, ful:C4N20_04155, fva:FV113G1_16240, fva:FV113G1_08700, fva:FV113G1_18320, fva:FV113G1_12600, fva:FV113G1_00120, ful:C4N20_03180, halu:HUG12_08345, ful:C4N20_09855, fva:FV113G1_26480, cfm:BJL90_04765, fva:FV113G1_16220, rig:AOQ88_00325, pcl:Pcal_1612, ful:C4N20_02325